De Novo Triacylglycerol Biosynthesis TG(18:4(6Z,9Z,12Z,15Z)/20:0/22:1(13Z)) (SMP0091312, PW092332)

Organism: Rattus norvegicus
Category: Metabolic

Description
A triglyceride (TG, triacylglycerol, TAG, or triacylglyceride) is an ester derived from glycerol and three fatty acids. Triglycerides are the main constituents of body fat in humans and other animals, as well as vegetable fat. They are also present in the blood to enable the bidirectional transference of adipose fat and blood glucose from the liver, and are a major component of human skin oils (Wikipedia). De novo biosynthesis of triglycerides is also known as the phosphatidic acid pathway, and it is mainly associated with the liver and adipose tissue. All membrane-localized enzymes are coloured dark green in the image. First, dihydroxyacetone phosphate (or glycerone phosphate) from glycolysis is used by the cytosolic enzyme glycerol-3-phosphate dehydrogenase [NAD(+)] to synthesize sn-glycerol 3-phosphate. Second, the mitochondrial outer membrane enzyme glycerol-3-phosphate acyltransferase esterifies an acyl-group to the sn-1 position of sn-glycerol 3-phosphate to form 1-acyl-sn-glycerol 3-phosphate (lysophosphatidic acid or LPA). The next three steps are localized to the endoplasmic reticulum membrane. The enzyme 1-acyl-sn-glycerol-3-phosphate acyltransferase converts LPA into phosphatidic acid (1,2-diacyl-sn-glycerol 3-phosphate) by esterifying an acyl-group to the sn-2 position of the glycerol backbone. Next, magnesium-dependent phosphatidate phosphatase catalyzes the conversion of phosphatidic acid into diacylglycerol. Last, the enzyme diacylglycerol O-acyltransferase synthesizes triacylglycerol from diacylglycerol and a fatty acyl-CoA.

Reactions
1. NADH + Dihydroxyacetone phosphate + Hydrogen Ion => NAD + Glycerol 3-phosphate; catalysed by Glycerol-3-phosphate dehydrogenase [NAD(+)], cytoplasmic (Gpd1l)
2. Glycerol 3-phosphate + Stearidonoyl-CoA => Coenzyme A + LPA(18:4(6Z,9Z,12Z,15Z)/0:0); catalysed by Glycerol-3-phosphate acyltransferase 2, mitochondrial (Gpat2)
3. Transport: LPA(18:4(6Z,9Z,12Z,15Z)/0:0) [Mitochondrial Outer Membrane] => LPA(18:4(6Z,9Z,12Z,15Z)/0:0) [Endoplasmic Reticulum Membrane]
4. Eicosanoyl-CoA + LPA(18:4(6Z,9Z,12Z,15Z)/0:0) => Coenzyme A + PA(18:4(6Z,9Z,12Z,15Z)/20:0); catalysed by 1-acylglycerol-3-phosphate O-acyltransferase 1
5. Water + PA(18:4(6Z,9Z,12Z,15Z)/20:0) => DG(18:4(6Z,9Z,12Z,15Z)/20:0/0:0) + Phosphate; catalysed by Lipin 2
6. DG(18:4(6Z,9Z,12Z,15Z)/20:0/0:0) + Erucoyl-CoA => Coenzyme A + TG(18:4(6Z,9Z,12Z,15Z)/20:0/22:1(13Z)); catalysed by Diacylglycerol O-acyltransferase (Dgat1)

Linked pathways
Glycolysis via Dihydroxyacetone phosphate

Proteins
Glycerol-3-phosphate dehydrogenase [NAD(+)] (Gpd1l, D3ZAP9); Glycerol-3-phosphate acyltransferase 2, mitochondrial (Gpat2, D3ZI76); 1-acylglycerol-3-phosphate O-acyltransferase 1; Lipin 2; Diacylglycerol O-acyltransferase 1 (Dgat1, Q9ERM3)

Metabolites
Coenzyme A; DG(18:4(6Z,9Z,12Z,15Z)/20:0/0:0); Dihydroxyacetone phosphate; Eicosanoyl-CoA; Erucoyl-CoA; Glycerol 3-phosphate; Hydrogen Ion; LPA(18:4(6Z,9Z,12Z,15Z)/0:0); NAD; NADH; PA(18:4(6Z,9Z,12Z,15Z)/20:0); Phosphate; Stearidonoyl-CoA; TG(18:4(6Z,9Z,12Z,15Z)/20:0/22:1(13Z)); Water